One subsystem of AGORA2 Pseudomonas aeruginosa PADK2 CF510, a genome-scale metabolic model of Pseudomonas aeruginosa PADK2 CF510, version 2.01: 4 reactions and 2 genes.
Reactions are grouped by the subsystem they have in other AGORA2 strains.

reaction | equation | compartment | EC | gene rule | PMID
N(alpha)-Benzyloxycarbonyl-L-leucine diffusion extracellular to periplasm | N(alpha)-Benzyloxycarbonyl-L-leucine [extracellular] ⇌ N(alpha)-Benzyloxycarbonyl-L-leucine [periplasm] | several | - | - | -
Benzamide diffusion extracellular to periplasm | Benzamide [extracellular] ⇌ Benzamide [periplasm] | several | - | - | -
NADH:flavorubredoxin oxidoreductase | H+ + NADH + 2 Nitric oxide → H2O + Nitrous oxide + NAD+ | cytoplasm | 1.7.1.14 | CF510_RS55670 or CF510_RS55675 | -
Toluene diffusion extracellular to periplasm | Toluene [extracellular] ⇌ Toluene [periplasm] | several | - | - | -

Genes: CF510_RS55670, CF510_RS55675

Subsystem: Transport, extracellular